A KEGG organism pathway
Organism: Treponema pallidum Fribourg-Blanc (Prokaryotes > Bacteria > Spirochaetota > Treponema)
Genes are placed on KEGG's reference pathway by orthology. The organism may not use every step.

Reactions
  Pyruvate => Acetyl-CoA. 2 Reduced ferredoxin + Acetyl-CoA + CO2 + 2 H+ <=> 2 Oxidized ferredoxin + Pyruvate + CoA (R01196, EC 1.2.7.1). Catalysed by pyruvate-ferredoxin/flavodoxin oxidoreductase: TPFB_0939.
  Glutaconyl-1-CoA => Crotonoyl-CoA. Glutaconyl-1-CoA <=> Crotonoyl-CoA + CO2 (R03028, EC 1.3.8.6, 7.2.4.5). Catalysed by carboxybiotin decarboxylase: oadB (TPFB_0057).

Name of this pathway: Butanoate metabolism - Treponema pallidum Fribourg-Blanc
KEGG pathway tpb00650
Class: Metabolism > Carbohydrate metabolism
